Model Exported from COBRA Toolbox (emilpaulitz/PCM): MetaCyc:tetrapyrrole biosynthesis I (from glutamate)
Organism: an organism or community that the file does not name
4 reactions and 5 genes.

- S-4-Amino-5-oxopentanoate → 5-Aminolevulinate in the chloroplast. (S)-4-Amino-5-oxopentanoate 4,5-aminomutase (EC 5.4.3.8), encoded by LOC100845106 or lcl_NC_016133.3_prot_XP_003574826.1_5655.
- 2 5-Aminolevulinate → 2 H2O, water + H+, proton + Porphobilinogen in the chloroplast. porphobilinogen synthase (EC 4.2.1.24), encoded by LOC100840737 or lcl_NC_016133.3_prot_XP_003570900.1_472.
- H2O, water + 4 Porphobilinogen → 4 Ammonia + Hydroxymethylbilane in the chloroplast. uroporphyrinogen I synthetase d0 (EC 2.5.1.61), encoded by LOC100836032.
- Hydroxymethylbilane ⇌ H2O, water + Uroporphyrinogen_III in the chloroplast. URO-synthase_d0 (EC 4.2.1.75), no gene assigned.